Aminosugar metabolism in Streptococcus agalactiae STIR CD 01
Subsystem of AGORA2 Streptococcus agalactiae STIR CD 01, a genome-scale metabolic model of Streptococcus agalactiae STIR CD 01, version 2.01. It holds 19 reactions and 28 genes.

reaction | equation | compartment | EC | gene rule | PMID
AHEXASE3: Hexosaminidase | N,N-diacetylchitobiose + H2O <-> 2 N-acetyl-D-glucosamine | cytosol | 3.2.1.52 | SAG0120_RS0105745 | -
ACGAMK: N-Acetylglucosamine Kinase | N-acetyl-D-glucosamine + ATP -> N-acetyl-D-glucosamine 6-phosphate(2-) + ADP + H+ | cytosol | 2.7.1.59 | - | -
ACGAMPM: Phosphoacetylglucosamine Mutase | N-acetyl-D-glucosamine 6-phosphate(2-) <-> N-Acetyl-D-glucosamine 1-phosphate | cytosol | 5.4.2.3 | SAG0120_RS0103580 or SAG0120_RS0100680 or WP_017771007.1 or WP_000306034.1 | -
UAGDP: UDP-N-Acetylglucosamine Diphosphorylase | N-Acetyl-D-glucosamine 1-phosphate + H+ + UTP -> Diphosphate + UDP-N-acetyl-alpha-D-glucosamine(2-) | cytosol | 2.7.7.23 | 1154844.3.210_5_4.peg | -
UAG2E: UDP-N-acetylglucosamine 2-epimerase | UDP-N-acetyl-alpha-D-glucosamine(2-) <-> UDP-N-acetyl-D-mannosamine | cytosol | 5.1.3.14 | SAG0120_RS0107835 or WP_000717630.1 | -
UACMAMAT: beta-1,4-N-acetylmannosaminyltransferase | UDP-N-acetyl-D-mannosamine + Undecaprenyl diphospho N-acetyl-glucosamine <-> N-Acetyl-beta-D-mannosaminyl-1,4-N-acetyl-D- glucosaminyldiphosphoundecaprenol + H+ + UDP | cytosol | 2.4.1.187 | - | -
UAG2EMA: UDP-N-acetyl-D-glucosamine 2-epimerase (Hydrolysis) | H2O + UDP-N-acetyl-alpha-D-glucosamine(2-) <-> N-acetyl-D-mannosamine + H+ + UDP | cytosol | 3.2.1.183, 5.1.3.14, 5.1.3.7 | WP_000717630.1 or SAG0120_RS0107835 | -
ACNAMS: N-acetylneuraminate synthase | N-acetyl-D-mannosamine + H2O + Phosphoenolpyruvate -> N-acetylneuraminate + phosphate | cytosol | 2.5.1.56, 4.1.3.19 | (SAG0120_RS0107830 or WP_000262522.1) or WP_000640707.1 | -
ACNML: N-Acetylneuraminate lyase | N-acetylneuraminate -> N-acetyl-D-mannosamine + Pyruvate | cytosol | 4.1.3.3 | (SAG0120_RS0104735 or WP_000654092.1) or (WP_000654092.1 or SAG0120_RS0104735) | -
AMANK: N-Acetyl-D-Mannosamine Kinase | N-acetyl-D-mannosamine + ATP -> N-acetyl-D-mannosamine 6-phosphate(2-) + ADP + H+ | cytosol | 2.7.1.60 | SAG0120_RS0104730 | -
ACNAM9PL: N-Acetylneuraminate 9-Phosphate Pyruvate-Lyase (Pyruvate-Phosphorylating) | N-acetyl-D-mannosamine 6-phosphate(2-) + H2O + Phosphoenolpyruvate -> N-Acetylneuraminate 9-phosphate + phosphate | cytosol | 2.5.1.57 | WP_000640707.1 | -
AMANAPEr: N-acetylmannosamine 6-phosphate epimerase | N-acetyl-D-mannosamine 6-phosphate(2-) <-> N-acetyl-D-glucosamine 6-phosphate(2-) | cytosol | 5.1.3.9 | QOR44_RS00335 or SAG0120_RS0104765 | -
AGDC: N-Acetylglucosamine-6-Phosphate Deacetylase | N-acetyl-D-glucosamine 6-phosphate(2-) + H2O -> Acetate + D-Glucosamine 6-phosphate | cytosol | 3.5.1.25 | SAG0120_RS0107095 or nagA | -
G6PDA: Glucosamine-6-Phosphate Deaminase | D-Glucosamine 6-phosphate + H2O -> D-Fructose 6-phosphate + Ammonium | cytosol | 3.5.99.6 | SAG0120_RS0106140 or WP_001263956.1 | -
GF6PTA: Glutamine-Fructose-6-Phosphate Transaminase | D-Fructose 6-phosphate + L-glutamine -> D-Glucosamine 6-phosphate + L-glutamate | cytosol | 2.6.1.16 | 1154844.3.495.peg | -
CMPSAS: CMP Sialic Acid Synthase | N-acetylneuraminate + CTP -> CMP-N-acetyl-beta-neuraminate(2-) + Diphosphate | cytosol | 2.7.7.43 | SAG0120_RS0107845 | -
UAG4E: UDP-N-Acetylglucosamine 4-Epimerase | UDP-N-acetyl-alpha-D-glucosamine(2-) <-> UDP-N-acetyl-D-galactosamine(2-) | cytosol | 5.1.3.7 | SAG0120_RS0100790 or SAG0120_RS0103815 | -
UAGCVT_r: UDP-N-acetylglucosamine 1-carboxyvinyltransferase (EC 2.5.1.7) | Phosphoenolpyruvate + UDP-N-acetyl-alpha-D-glucosamine(2-) <-> phosphate + UDP-N-acetyl-3-O-(1-carboxyvinyl)-D-glucosamine | cytosol | 2.5.1.7 | SAG0120_RS0105805 or WP_001226242.1 or murA or SAG0120_RS0105920 | -
G4E: UDPglucosamine 4-epimerase | UDP-glucosamine <-> UDP-galactosamine | cytosol | - | SAG0120_RS0100790 or SAG0120_RS0103815 | -